Alanine and aspartate metabolism in Shigella flexneri 6603 63
Subsystem of AGORA2 Shigella flexneri 6603 63, a genome-scale metabolic model of Shigella flexneri 6603 63, version 2.01. It holds 10 reactions and 12 genes.

reaction | equation | compartment | EC | gene rule | PMID
Alanine Racemase | L-alanine ⇌ D-alanine | cytosol | 5.1.1.1 | 766161.3.1459.peg or 766161.3.3890.peg | -
D-alanine--D-alanine ligase (EC 6.3.2.4) | 2 D-alanine + ATP → ADP + D-Alanyl-D-alanine + H+ + phosphate | cytosol | 6.3.2.4 | - | -
D-Amino acid dehydrogenase | D-alanine + FAD + H2O → FADH2 + Ammonium + Pyruvate | cytosol | 1.4.99.1 | BD04_RS07245 | -
Argininosuccinate Lyase | N(omega)-(L-Arginino)succinate ⇌ L-arginine + Fumarate | cytosol | 4.3.2.1 | 766161.3.1420_25.peg or 766161.3.3976_26.peg | -
Argininosuccinate Synthase | L-aspartate + ATP + L-citrulline → AMP + N(omega)-(L-Arginino)succinate + H+ + Diphosphate | cytosol | 6.3.4.5 | 766161.3.3748_23.peg | -
Asparagine Synthase (Glutamine-Hydrolysing) | L-aspartate + ATP + L-glutamine + H2O → AMP + L-asparagine + L-glutamate + H+ + Diphosphate | cytosol | 6.3.5.4 | 766161.3.773_11.peg | -
L-Asparagine Amidohydrolase / Cyanoamino Acid Metabolism / Nitrogen Metabolism Ec:3.5.1.1 Ec:3.5.1.38 | L-asparagine + H2O → L-aspartate + Ammonium | cytosol | 3.5.1.38 | 766161.3.1808_16.peg or 766161.3.3479_15.peg | -
asparagine synthetase | L-aspartate + ATP + Ammonium → AMP + L-asparagine + H+ + Diphosphate | cytosol | 6.3.1.1 | 766161.3.4211.peg | -
L-aspartase | L-aspartate → Fumarate + Ammonium | cytosol | 4.3.1.1 | BD04_RS24215 | -
Aspartate Transaminase | 2-Oxoglutarate + L-aspartate ⇌ L-glutamate + Oxaloacetate | cytosol | 2.6.1.1 | 766161.3.1137.peg | -

Genes: 766161.3.1459.peg, 766161.3.3890.peg, 766161.3.1420_25.peg, 766161.3.3976_26.peg, 766161.3.3748_23.peg, 766161.3.773_11.peg, 766161.3.4211.peg, BD04_RS24215, 766161.3.1137.peg, BD04_RS07245, 766161.3.1808_16.peg, 766161.3.3479_15.peg